Generated by homology with MetaCyc database (JunGeng/Microbiota-D3): CDP-4-dehydro-3,6-dideoxy-D-glucose biosynthesis
Organism: an organism or community that the file does not name
3 reactions and 3 genes.

1. alpha-D-glucose-1-phosphate cytidylyltransferase, EC 2.7.7.33
   CTP + alpha-D-glucopyranose 1-phosphate + H+ <-> CDP-alpha-D-glucose + diphosphate  (system)
   Genes: YP_007823294.1
   Rhea 18216; KEGG R00956

2. CDP-D-glucose-4,6-dehydratase, EC 4.2.1.45
   CDP-alpha-D-glucose -> CDP-4-dehydro-6-deoxy-alpha-D-glucose + H2O  (system)
   Genes: YP_007823295.1
   Rhea 17156; KEGG R02426

3. CDP-4-dehydro-6-deoxyglucose reductase, EC 1.17.1.1
   CDP-4-dehydro-6-deoxy-alpha-D-glucose + NADH-P-OR-NOP + H+ -> CDP-4-dehydro-3,6-dideoxy-alpha-D-glucose + NAD(P)+ + H2O  (system)
   Genes: YP_007823296.1
   Rhea 19659, 19655; KEGG R03392

Genes: YP_007823295.1, YP_007823294.1, YP_007823296.1